Transport, lysosomal in Mus musculus (part 2 of 2)
Subsystem of Mus musculus (SchroederLabWSU/ecMMU1868-TPS), a genome-scale metabolic model of Mus musculus. It holds 335 reactions and 26 genes.

135. V-Type ATPase, H+ Transporting, Lysosomal
   ATP [cytoplasm] + H2O [cytoplasm] → ADP [cytoplasm] + H+ [lysosome] + Orthophosphate [cytoplasm]
   Genes: Atp6v1d and Atp6v1f and Atp6v1e1 and Atp6v1c1 and Atp6v1a and Atp6v1h and Atp6v1g1 and Atp6v1b2

136. V-Type ATPase, H+ Transporting, Lysosomal
   ATP [cytoplasm] + H2O [cytoplasm] → ADP [cytoplasm] + H+ [lysosome] + Orthophosphate [cytoplasm]
   Genes: Atp6v1d and Atp6v1f and Atp6v1g2 and Atp6v1b1 and Atp6v1h and Atp6v1e1 and Atp6v1c1 and Atp6v1a

137. V-Type ATPase, H+ Transporting, Lysosomal
   ATP [cytoplasm] + H2O [cytoplasm] → ADP [cytoplasm] + H+ [lysosome] + Orthophosphate [cytoplasm]
   Genes: Atp6v1d and Atp6v1f and Atp6v1e1 and Atp6v1c2 and Atp6v1a and Atp6v1h and Atp6v1g3 and Atp6v1b2

138. V-Type ATPase, H+ Transporting, Lysosomal
   ATP [cytoplasm] + H2O [cytoplasm] → ADP [cytoplasm] + H+ [lysosome] + Orthophosphate [cytoplasm]
   Genes: Atp6v1d and Atp6v1h and Atp6v1f and Atp6v1e1 and Atp6v1c2 and Atp6v1a and Atp6v1g1 and Atp6v1b2

139. V-Type ATPase, H+ Transporting, Lysosomal
   ATP [cytoplasm] + H2O [cytoplasm] → ADP [cytoplasm] + H+ [lysosome] + Orthophosphate [cytoplasm]
   Genes: Atp6v1d and Atp6v1f and Atp6v1g3 and Atp6v1b1 and Atp6v1e2 and Atp6v1h and Atp6v1a and Atp6v1c1

140. V-Type ATPase, H+ Transporting, Lysosomal
   ATP [cytoplasm] + H2O [cytoplasm] → ADP [cytoplasm] + H+ [lysosome] + Orthophosphate [cytoplasm]
   Genes: Atp6v1d and Atp6v1f and Atp6v1h and Atp6v1g3 and Atp6v1e1 and Atp6v1b1 and Atp6v1a and Atp6v1c1

141. V-Type ATPase, H+ Transporting, Lysosomal
   ATP [cytoplasm] + H2O [cytoplasm] → ADP [cytoplasm] + H+ [lysosome] + Orthophosphate [cytoplasm]
   Genes: Atp6v0b and Atp6v0c and Atp6v0e and Tcirg1 and Atp6v0d1

142. V-Type ATPase, H+ Transporting, Lysosomal
   ATP [cytoplasm] + H2O [cytoplasm] → ADP [cytoplasm] + H+ [lysosome] + Orthophosphate [cytoplasm]
   Genes: Atp6v1d and Atp6v1f and Atp6v1h and Atp6v1e1 and Atp6v1a and Atp6v1g3 and Atp6v1c1 and Atp6v1b2

143. V-Type ATPase, H+ Transporting, Lysosomal
   ATP [cytoplasm] + H2O [cytoplasm] → ADP [cytoplasm] + H+ [lysosome] + Orthophosphate [cytoplasm]
   Genes: Atp6v1d and Atp6v1f and Atp6v1a and Atp6v1e2 and Atp6v1h and Atp6v1g1 and Atp6v1c1 and Atp6v1b2

144. V-Type ATPase, H+ Transporting, Lysosomal
   ATP [cytoplasm] + H2O [cytoplasm] → ADP [cytoplasm] + H+ [lysosome] + Orthophosphate [cytoplasm]
   Genes: Atp6v1d and Atp6v1f and Atp6v1g2 and Atp6v1b1 and Atp6v1e2 and Atp6v1h and Atp6v1c1 and Atp6v1a

145. V-Type ATPase, H+ Transporting, Lysosomal
   ATP [cytoplasm] + H2O [cytoplasm] → ADP [cytoplasm] + H+ [lysosome] + Orthophosphate [cytoplasm]
   Genes: Atp6v1d and Atp6v1f and Atp6v1h and Atp6v1g3 and Atp6v1e1 and Atp6v1c1 and Atp6v1b1 and Atp6v1a

146. V-Type ATPase, H+ Transporting, Lysosomal
   ATP [cytoplasm] + H2O [cytoplasm] → ADP [cytoplasm] + H+ [lysosome] + Orthophosphate [cytoplasm]
   Genes: Atp6v1d and Atp6v1h and Atp6v1f and Atp6v1e1 and Atp6v1c2 and Atp6v1g2 and Atp6v1a and Atp6v1b2

147. V-Type ATPase, H+ Transporting, Lysosomal
   ATP [cytoplasm] + H2O [cytoplasm] → ADP [cytoplasm] + H+ [lysosome] + Orthophosphate [cytoplasm]
   Genes: Atp6v1d and Atp6v1f and Atp6v1c2 and Atp6v1a and Atp6v1e2 and Atp6v1h and Atp6v1g1 and Atp6v1b2

148. V-Type ATPase, H+ Transporting, Lysosomal
   ATP [cytoplasm] + H2O [cytoplasm] → ADP [cytoplasm] + H+ [lysosome] + Orthophosphate [cytoplasm]
   Genes: Atp6v1d and Atp6v1h and Atp6v1f and Atp6v1e1 and Atp6v1c1 and Atp6v1a and Atp6v1g1 and Atp6v1b2

149. V-Type ATPase, H+ Transporting, Lysosomal
   ATP [cytoplasm] + H2O [cytoplasm] → ADP [cytoplasm] + H+ [lysosome] + Orthophosphate [cytoplasm]
   Genes: Atp6v1d and Atp6v1h and Atp6v1f and Atp6v1b1 and Atp6v1g3 and Atp6v1e1 and Atp6v1c1 and Atp6v1a

150. V-Type ATPase, H+ Transporting, Lysosomal
   ATP [cytoplasm] + H2O [cytoplasm] → ADP [cytoplasm] + H+ [lysosome] + Orthophosphate [cytoplasm]
   Genes: Atp6v1d and Atp6v1h and Atp6v1f and Atp6v1c1 and Atp6v1b1 and Atp6v1a and Atp6v1e2 and Atp6v1g1

151. V-Type ATPase, H+ Transporting, Lysosomal
   ATP [cytoplasm] + H2O [cytoplasm] → ADP [cytoplasm] + H+ [lysosome] + Orthophosphate [cytoplasm]
   Genes: Atp6v1d and Atp6v1f and Atp6v1e1 and Atp6v1c2 and Atp6v1b1 and Atp6v1a and Atp6v1h and Atp6v1g3

152. V-Type ATPase, H+ Transporting, Lysosomal
   ATP [cytoplasm] + H2O [cytoplasm] → ADP [cytoplasm] + H+ [lysosome] + Orthophosphate [cytoplasm]
   Genes: Atp6v0b and Atp6v0c and Atp6v0e and Atp6v0d2 and Atp6v0a4

153. V-Type ATPase, H+ Transporting, Lysosomal
   ATP [cytoplasm] + H2O [cytoplasm] → ADP [cytoplasm] + H+ [lysosome] + Orthophosphate [cytoplasm]
   Genes: Atp6v1d and Atp6v1h and Atp6v1f and Atp6v1g2 and Atp6v1b1 and Atp6v1e2 and Atp6v1a and Atp6v1c1

154. V-Type ATPase, H+ Transporting, Lysosomal
   ATP [cytoplasm] + H2O [cytoplasm] → ADP [cytoplasm] + H+ [lysosome] + Orthophosphate [cytoplasm]
   Genes: Atp6v1d and Atp6v1h and Atp6v1f and Atp6v1c2 and Atp6v1b1 and Atp6v1a and Atp6v1e2 and Atp6v1g1

155. V-Type ATPase, H+ Transporting, Lysosomal
   ATP [cytoplasm] + H2O [cytoplasm] → ADP [cytoplasm] + H+ [lysosome] + Orthophosphate [cytoplasm]
   Genes: Atp6v1d and Atp6v1f and Atp6v1h and Atp6v1e1 and Atp6v1c2 and Atp6v1a and Atp6v1g3 and Atp6v1b2

156. V-Type ATPase, H+ Transporting, Lysosomal
   ATP [cytoplasm] + H2O [cytoplasm] → ADP [cytoplasm] + H+ [lysosome] + Orthophosphate [cytoplasm]
   Genes: Atp6v1d and Atp6v1f and Atp6v1c2 and Atp6v1a and Atp6v1e2 and Atp6v1h and Atp6v1g3 and Atp6v1b2

157. V-Type ATPase, H+ Transporting, Lysosomal
   ATP [cytoplasm] + H2O [cytoplasm] → ADP [cytoplasm] + H+ [lysosome] + Orthophosphate [cytoplasm]
   Genes: Atp6v1d and Atp6v1f and Atp6v1g2 and Atp6v1h and Atp6v1e1 and Atp6v1c2 and Atp6v1a and Atp6v1b2

158. V-Type ATPase, H+ Transporting, Lysosomal
   ATP [cytoplasm] + H2O [cytoplasm] → ADP [cytoplasm] + H+ [lysosome] + Orthophosphate [cytoplasm]
   Genes: Atp6v1d and Atp6v1f and Atp6v1g3 and Atp6v1c2 and Atp6v1a and Atp6v1e2 and Atp6v1h and Atp6v1b2

159. V-Type ATPase, H+ Transporting, Lysosomal
   ATP [cytoplasm] + H2O [cytoplasm] → ADP [cytoplasm] + H+ [lysosome] + Orthophosphate [cytoplasm]
   Genes: Atp6v1d and Atp6v1f and Atp6v1e1 and Atp6v1c1 and Atp6v1a and Atp6v1h and Atp6v1g3 and Atp6v1b2

160. V-Type ATPase, H+ Transporting, Lysosomal
   ATP [cytoplasm] + H2O [cytoplasm] → ADP [cytoplasm] + H+ [lysosome] + Orthophosphate [cytoplasm]
   Genes: Atp6v1d and Atp6v1h and Atp6v1f and Atp6v1g3 and Atp6v1b1 and Atp6v1e2 and Atp6v1c1 and Atp6v1a

161. V-Type ATPase, H+ Transporting, Lysosomal
   ATP [cytoplasm] + H2O [cytoplasm] → ADP [cytoplasm] + H+ [lysosome] + Orthophosphate [cytoplasm]
   Genes: Atp6v1d and Atp6v1f and Atp6v1h and Atp6v1c2 and Atp6v1b1 and Atp6v1a and Atp6v1e2 and Atp6v1g1

162. V-Type ATPase, H+ Transporting, Lysosomal
   ATP [cytoplasm] + H2O [cytoplasm] → ADP [cytoplasm] + H+ [lysosome] + Orthophosphate [cytoplasm]
   Genes: Atp6v1d and Atp6v1h and Atp6v1f and Atp6v1e2 and Atp6v1g3 and Atp6v1a and Atp6v1b2 and Atp6v1c1

163. V-Type ATPase, H+ Transporting, Lysosomal
   ATP [cytoplasm] + H2O [cytoplasm] → ADP [cytoplasm] + H+ [lysosome] + Orthophosphate [cytoplasm]
   Genes: Atp6v0b and Atp6v0c and Atp6v0e and Atp6v0d1 and Atp6v0a2

164. V-Type ATPase, H+ Transporting, Lysosomal
   ATP [cytoplasm] + H2O [cytoplasm] → ADP [cytoplasm] + H+ [lysosome] + Orthophosphate [cytoplasm]
   Genes: Atp6v1d and Atp6v1h and Atp6v1f and Atp6v1c2 and Atp6v1e2 and Atp6v1g3 and Atp6v1a and Atp6v1b2

165. V-Type ATPase, H+ Transporting, Lysosomal
   ATP [cytoplasm] + H2O [cytoplasm] → ADP [cytoplasm] + H+ [lysosome] + Orthophosphate [cytoplasm]
   Genes: Atp6v1d and Atp6v1f and Atp6v1b1 and Atp6v1g1 and Atp6v1h and Atp6v1e1 and Atp6v1c1 and Atp6v1a

166. V-Type ATPase, H+ Transporting, Lysosomal
   ATP [cytoplasm] + H2O [cytoplasm] → ADP [cytoplasm] + H+ [lysosome] + Orthophosphate [cytoplasm]
   Genes: Atp6v1d and Atp6v1h and Atp6v1f and Atp6v1e1 and Atp6v1c1 and Atp6v1b1 and Atp6v1a and Atp6v1g1

167. V-Type ATPase, H+ Transporting, Lysosomal
   ATP [cytoplasm] + H2O [cytoplasm] → ADP [cytoplasm] + H+ [lysosome] + Orthophosphate [cytoplasm]
   Genes: Atp6v1d and Atp6v1f and Atp6v1g2 and Atp6v1b1 and Atp6v1a and Atp6v1e2 and Atp6v1h and Atp6v1c1

168. V-Type ATPase, H+ Transporting, Lysosomal
   ATP [cytoplasm] + H2O [cytoplasm] → ADP [cytoplasm] + H+ [lysosome] + Orthophosphate [cytoplasm]
   Genes: Atp6v1d and Atp6v1f and Atp6v1h and Atp6v1g3 and Atp6v1e1 and Atp6v1c2 and Atp6v1b1 and Atp6v1a

169. V-Type ATPase, H+ Transporting, Lysosomal
   ATP [cytoplasm] + H2O [cytoplasm] → ADP [cytoplasm] + H+ [lysosome] + Orthophosphate [cytoplasm]
   Genes: Atp6v1d and Atp6v1f and Atp6v1b1 and Atp6v1g1 and Atp6v1h and Atp6v1e1 and Atp6v1a and Atp6v1c1

170. V-Type ATPase, H+ Transporting, Lysosomal
   ATP [cytoplasm] + H2O [cytoplasm] → ADP [cytoplasm] + H+ [lysosome] + Orthophosphate [cytoplasm]
   Genes: Atp6v1d and Atp6v1f and Atp6v1g1 and Atp6v1h and Atp6v1e1 and Atp6v1a and Atp6v1b2 and Atp6v1c1

171. V-Type ATPase, H+ Transporting, Lysosomal
   ATP [cytoplasm] + H2O [cytoplasm] → ADP [cytoplasm] + H+ [lysosome] + Orthophosphate [cytoplasm]
   Genes: Atp6v1d and Atp6v1f and Atp6v1e1 and Atp6v1c2 and Atp6v1b1 and Atp6v1a and Atp6v1h and Atp6v1g1

172. V-Type ATPase, H+ Transporting, Lysosomal
   ATP [cytoplasm] + H2O [cytoplasm] → ADP [cytoplasm] + H+ [lysosome] + Orthophosphate [cytoplasm]
   Genes: Atp6v1d and Atp6v1h and Atp6v1f and Atp6v1g2 and Atp6v1c2 and Atp6v1e2 and Atp6v1a and Atp6v1b2

173. V-Type ATPase, H+ Transporting, Lysosomal
   ATP [cytoplasm] + H2O [cytoplasm] → ADP [cytoplasm] + H+ [lysosome] + Orthophosphate [cytoplasm]
   Genes: Atp6v1d and Atp6v1f and Atp6v1e1 and Atp6v1c2 and Atp6v1g2 and Atp6v1b1 and Atp6v1a and Atp6v1h

174. V-Type ATPase, H+ Transporting, Lysosomal
   ATP [cytoplasm] + H2O [cytoplasm] → ADP [cytoplasm] + H+ [lysosome] + Orthophosphate [cytoplasm]
   Genes: Atp6v0b and Atp6v0c and Atp6v0e and Tcirg1 and Atp6v0d2

175. V-Type ATPase, H+ Transporting, Lysosomal
   ATP [cytoplasm] + H2O [cytoplasm] → ADP [cytoplasm] + H+ [lysosome] + Orthophosphate [cytoplasm]
   Genes: Atp6v1d and Atp6v1f and Atp6v1b1 and Atp6v1e2 and Atp6v1g3 and Atp6v1h and Atp6v1a and Atp6v1c1

176. V-Type ATPase, H+ Transporting, Lysosomal
   ATP [cytoplasm] + H2O [cytoplasm] → ADP [cytoplasm] + H+ [lysosome] + Orthophosphate [cytoplasm]
   Genes: Atp6v1d and Atp6v1f and Atp6v1b1 and Atp6v1g3 and Atp6v1e1 and Atp6v1c1 and Atp6v1a and Atp6v1h

177. V-Type ATPase, H+ Transporting, Lysosomal
   ATP [cytoplasm] + H2O [cytoplasm] → ADP [cytoplasm] + H+ [lysosome] + Orthophosphate [cytoplasm]
   Genes: Atp6v1d and Atp6v1h and Atp6v1f and Atp6v1g3 and Atp6v1c2 and Atp6v1b1 and Atp6v1e2 and Atp6v1a

178. V-Type ATPase, H+ Transporting, Lysosomal
   ATP [cytoplasm] + H2O [cytoplasm] → ADP [cytoplasm] + H+ [lysosome] + Orthophosphate [cytoplasm]
   Genes: Atp6v1d and Atp6v1h and Atp6v1f and Atp6v1e1 and Atp6v1b1 and Atp6v1a and Atp6v1g3 and Atp6v1c1

179. V-Type ATPase, H+ Transporting, Lysosomal
   ATP [cytoplasm] + H2O [cytoplasm] → ADP [cytoplasm] + H+ [lysosome] + Orthophosphate [cytoplasm]
   Genes: Atp6v1d and Atp6v1h and Atp6v1f and Atp6v1g3 and Atp6v1e2 and Atp6v1c1 and Atp6v1a and Atp6v1b2

180. V-Type ATPase, H+ Transporting, Lysosomal
   ATP [cytoplasm] + H2O [cytoplasm] → ADP [cytoplasm] + H+ [lysosome] + Orthophosphate [cytoplasm]
   Genes: Atp6v1d and Atp6v1f and Atp6v1e1 and Atp6v1b1 and Atp6v1a and Atp6v1h and Atp6v1g1 and Atp6v1c1

181. V-Type ATPase, H+ Transporting, Lysosomal
   ATP [cytoplasm] + H2O [cytoplasm] → ADP [cytoplasm] + H+ [lysosome] + Orthophosphate [cytoplasm]
   Genes: Atp6v1d and Atp6v1f and Atp6v1g2 and Atp6v1c2 and Atp6v1b1 and Atp6v1e2 and Atp6v1h and Atp6v1a

182. V-Type ATPase, H+ Transporting, Lysosomal
   ATP [cytoplasm] + H2O [cytoplasm] → ADP [cytoplasm] + H+ [lysosome] + Orthophosphate [cytoplasm]
   Genes: Atp6v1d and Atp6v1f and Atp6v1h and Atp6v1e1 and Atp6v1c1 and Atp6v1a and Atp6v1g3 and Atp6v1b2

183. V-Type ATPase, H+ Transporting, Lysosomal
   ATP [cytoplasm] + H2O [cytoplasm] → ADP [cytoplasm] + H+ [lysosome] + Orthophosphate [cytoplasm]
   Genes: Atp6v1d and Atp6v1f and Atp6v1c2 and Atp6v1g2 and Atp6v1e2 and Atp6v1h and Atp6v1a and Atp6v1b2

184. V-Type ATPase, H+ Transporting, Lysosomal
   ATP [cytoplasm] + H2O [cytoplasm] → ADP [cytoplasm] + H+ [lysosome] + Orthophosphate [cytoplasm]
   Genes: Atp6v1d and Atp6v1f and Atp6v1g2 and Atp6v1b1 and Atp6v1e2 and Atp6v1h and Atp6v1a and Atp6v1c1

185. CoA transport in lysosome via diffusion
   CoA [cytoplasm] → CoA [lysosome]

186. CoA transport in lysosome via diffusion (reversible)
   CoA [lysosome] → CoA [cytoplasm]

187. Chondroitin sulfate A transport, extracellular to lysosome
   Chondroitin Sulfate A (GalNac4S-Glca) Proteoglycan [extracellular] → Chondroitin Sulfate A (GalNac4S-Glca) Proteoglycan [lysosome]

188. Chondroitin sulfate B transport, extracellular to lysosome
   Chondroitin Sulfate B / Dermatan Sulfate (Idoa2S-GalNac4S) Proteoglycan [extracellular] → Chondroitin Sulfate B / Dermatan Sulfate (Idoa2S-GalNac4S) Proteoglycan [lysosome]

189. Chondroitin sulfate C transport, extracellular to lysosome
   Chondroitin Sulfate C (GalNac6S-Glca) Proteoglycan [extracellular] → Chondroitin Sulfate C (GalNac6S-Glca) Proteoglycan [lysosome]

190. Chondroitin sulfate D transport, extracellular to lysosome
   Chondroitin Sulfate D (GlcNac6S-Glca2S) Proteoglycan [extracellular] → Chondroitin Sulfate D (GlcNac6S-Glca2S) Proteoglycan [lysosome]

191. Chondroitin sulfate E transport, extracellular to lysosome
   Chondroitin Sulfate E (GalNac4,6Dis-Glca) Proteoglycan [extracellular] → Chondroitin Sulfate E (GalNac4,6Dis-Glca) Proteoglycan [lysosome]

192. L-fucose efflux from lysosome
   L-Fucose [lysosome] → L-Fucose [cytoplasm]

193. Galactose efflux from lysosome
   D-Galactose [lysosome] → D-Galactose [cytoplasm]

194. Transport of Gd3, Lysosomal
   Gd3 [lysosome] → Gd3 [cytoplasm]

195. Glucose efflux from lysosome
   D-Glucose [lysosome] → D-Glucose [cytoplasm]

196. Glutamate transport, lysosomal
   L-Glutamate [lysosome] → L-Glutamate [cytoplasm]

197. Hydrogen peroxide lysosomal transport via diffusion
   Hydrogen Peroxide [cytoplasm] → Hydrogen Peroxide [lysosome]

198. Hydrogen peroxide lysosomal transport via diffusion (reversible)
   Hydrogen Peroxide [lysosome] → Hydrogen Peroxide [cytoplasm]

199. H2O transport, lysosomal
   H2O [cytoplasm] → H2O [lysosome]

200. H2O transport, lysosomal (reversible)
   H2O [lysosome] → H2O [cytoplasm]

201. Hyaluronan transport, extracellular to lysosome, EC 3.2.1.35
   Hyaluronan [extracellular] → Hyaluronan [lysosome]

202. HMR 7711
   AMP [cytoplasm] → AMP [lysosome]

203. HMR 7711 (reversible)
   AMP [lysosome] → AMP [cytoplasm]

204. Heparan sulfate transport, extracellular to lysosome
   Heparan Sulfate Proteoglycan [extracellular] → Heparan Sulfate Proteoglycan [lysosome]

205. Keratan sulfate II (core 2) transport, extracellular to lysosome
   Keratan Sulfate Ii (Core 2-Linked) [extracellular] → Keratan Sulfate Ii (Core 2-Linked) [lysosome]

206. Keratan sulfate II (core 4) transport, extracellular to lysosome
   Keratan Sulfate Ii (Core 4-Linked) [extracellular] → Keratan Sulfate Ii (Core 4-Linked) [lysosome]

207. Keratan sulfate I transport, extracellular to lysosome
   Keratan Sulfate I [extracellular] → Keratan Sulfate I [lysosome]

208. Mannose efflux from lysosome
   D-Mannose [lysosome] → D-Mannose [cytoplasm]

209. N2m2nmasn transport, extracellular to lysosome
   N-Acetyl-Beta-D-Glucosaminyl-1,2-Alpha-D-Mannosyl-1,3-(N-Acetyl-Beta-D-Glucosaminyl-1,2-Alpha-D-Mannosyl-1,6)-(N-Acetyl-Beta-D-Glucosaminyl-1,4)-Beta-D-Mannosyl-1,4-N-Acetyl-Beta-D-Glucosaminyl-R [extracellular] → N-Acetyl-Beta-D-Glucosaminyl-1,2-Alpha-D-Mannosyl-1,3-(N-Acetyl-Beta-D-Glucosaminyl-1,2-Alpha-D-Mannosyl-1,6)-(N-Acetyl-Beta-D-Glucosaminyl-1,4)-Beta-D-Mannosyl-1,4-N-Acetyl-Beta-D-Glucosaminyl-R [lysosome]

210. S2l2fn2m2masn transport, extracellular to lysosome
   Pa6 [extracellular] → Pa6 [lysosome]

211. S2l2n2m2masn transport, extracellular to lysosome
   De-Fuc Form Of Pa6 [extracellular] → De-Fuc Form Of Pa6 [lysosome]

212. Trihexosyl Ceramide Transport, Lysosomal
   Trihexosyl Ceramide [cytoplasm] → Trihexosyl Ceramide [lysosome]

213. Xylose efflux from lysosome
   Aldehydo-D-Xylose [lysosome] → Aldehydo-D-Xylose [cytoplasm]

214. Vesicular transport
   Cholesterol [lysosome] → Cholesterol [cytoplasm]

215. Facilitated diffusion
   Orthophosphate [lysosome] → Orthophosphate [cytoplasm]

216. Vesicular transport
   Gamma-Linolenate [cytoplasm] → Gamma-Linolenate [lysosome]

217. Vesicular transport
   Gamma-Linolenate [lysosome] → Gamma-Linolenate [endoplasmic_reticulum]

218. Vesicular transport
   Hexadecenoate (N-C16:1) [cytoplasm] → Hexadecenoate (N-C16:1) [lysosome]

219. Vesicular transport
   Alpha-Linolenate [cytoplasm] → Alpha-Linolenate [lysosome]

220. Vesicular transport
   Alpha-Linolenate [lysosome] → Alpha-Linolenate [endoplasmic_reticulum]

221. Vesicular transport
   Dihomo-Gamma-Linolenate [cytoplasm] → Dihomo-Gamma-Linolenate [lysosome]

222. Vesicular transport
   Dihomo-Gamma-Linolenate [lysosome] → Dihomo-Gamma-Linolenate [endoplasmic_reticulum]

223. 10-Formyltetrahydrofolate lysosomal transport via diffusion
   10-Formyltetrahydrofolate [cytoplasm] → 10-Formyltetrahydrofolate [lysosome]

224. 10-Formyltetrahydrofolate lysosomal transport via diffusion (reversible)
   10-Formyltetrahydrofolate [lysosome] → 10-Formyltetrahydrofolate [cytoplasm]

225. 4-aminobutyrate reversible transport in via proton symport (lysosome)
   4-Aminobutanoate [lysosome] + H+ [lysosome] → 4-Aminobutanoate [cytoplasm] + H+ [cytoplasm]
   Genes: Slc36a1

226. 4-aminobutyrate reversible transport in via proton symport (lysosome) (reversible)
   4-Aminobutanoate [cytoplasm] + H+ [cytoplasm] → 4-Aminobutanoate [lysosome] + H+ [lysosome]
   Genes: Slc36a1

227. Acgagbside hs intracellular transport
   Alpha-GalNac-Globoside [cytoplasm] → Alpha-GalNac-Globoside [lysosome]

228. Acgagbside hs intracellular transport (reversible)
   Alpha-GalNac-Globoside [lysosome] → Alpha-GalNac-Globoside [cytoplasm]

229. Acgbgbside hs intracellular transport
   Beta-GalNac-Globoside [cytoplasm] → Beta-GalNac-Globoside [lysosome]

230. Acgbgbside hs intracellular transport (reversible)
   Beta-GalNac-Globoside [lysosome] → Beta-GalNac-Globoside [cytoplasm]

231. N-acetylneuraminate transport into lysososme
   N-Acetylneuraminate [cytoplasm] + H+ [cytoplasm] → N-Acetylneuraminate [lysosome] + H+ [lysosome]
   Genes: Slc17a5

232. N-acetylneuraminate transport into lysososme (reversible)
   N-Acetylneuraminate [lysosome] + H+ [lysosome] → N-Acetylneuraminate [cytoplasm] + H+ [cytoplasm]
   Genes: Slc17a5

233. Adenosine facilated transport from lysosome
   Adenosine [lysosome] → Adenosine [cytoplasm]
   Genes: Slc29a3

234. Adenosine facilated transport from lysosome (reversible)
   Adenosine [cytoplasm] → Adenosine [lysosome]
   Genes: Slc29a3

235. Choline phosphate intracellular transport
   Choline Phosphate [cytoplasm] → Choline Phosphate [lysosome]

236. Choline phosphate intracellular transport (reversible)
   Choline Phosphate [lysosome] → Choline Phosphate [cytoplasm]

237. Intracellular Transport of Cervonic Acid, C22:6 N-3
   Cervonic Acid, C22:6 N-3 [lysosome] → Cervonic Acid, C22:6 N-3 [cytoplasm]

238. Intracellular Transport of Cervonic Acid, C22:6 N-3 (reversible)
   Cervonic Acid, C22:6 N-3 [cytoplasm] → Cervonic Acid, C22:6 N-3 [lysosome]

239. Cytidine facilated transport from lysosome
   Cytidine [lysosome] → Cytidine [cytoplasm]
   Genes: Slc29a3

240. Cytidine facilated transport from lysosome (reversible)
   Cytidine [cytoplasm] → Cytidine [lysosome]
   Genes: Slc29a3

241. Dihydrofolate reversible lysosomal transport
   7,8-Dihydrofolate [cytoplasm] → 7,8-Dihydrofolate [lysosome]

242. Dihydrofolate reversible lysosomal transport (reversible)
   7,8-Dihydrofolate [lysosome] → 7,8-Dihydrofolate [cytoplasm]

243. Digalside hs intracellular transport
   Digalactosylceramide [cytoplasm] → Digalactosylceramide [lysosome]

244. Digalside hs intracellular transport (reversible)
   Digalactosylceramide [lysosome] → Digalactosylceramide [cytoplasm]

245. Dephospho-CoA transport from lysosome via diffusion
   Dephospho Coenzyme A [lysosome] → Dephospho Coenzyme A [cytoplasm]

246. Dephospho-CoA transport from lysosome via diffusion (reversible)
   Dephospho Coenzyme A [cytoplasm] → Dephospho Coenzyme A [lysosome]

247. Formaldehyde transport via diffusion (lysosomall)
   Formaldehyde [lysosome] → Formaldehyde [cytoplasm]

248. Formaldehyde transport via diffusion (lysosomall) (reversible)
   Formaldehyde [cytoplasm] → Formaldehyde [lysosome]

249. Galgluside hs intracellular transport
   Galactosyl Glucosyl Ceramide [cytoplasm] → Galactosyl Glucosyl Ceramide [lysosome]

250. Galgluside hs intracellular transport (reversible)
   Galactosyl Glucosyl Ceramide [lysosome] → Galactosyl Glucosyl Ceramide [cytoplasm]

251. Galactocerebroside intracellular transport
   D-Galactosyl-N-Acylsphingosine [cytoplasm] → D-Galactosyl-N-Acylsphingosine [lysosome]

252. Galactocerebroside intracellular transport (reversible)
   D-Galactosyl-N-Acylsphingosine [lysosome] → D-Galactosyl-N-Acylsphingosine [cytoplasm]

253. Globoside intracellular transport
   Globoside [cytoplasm] → Globoside [lysosome]

254. Globoside intracellular transport (reversible)
   Globoside [lysosome] → Globoside [cytoplasm]

255. Transport of Gd1B
   Gd1B [cytoplasm] → Gd1B [lysosome]

256. Transport of Gd1B (reversible)
   Gd1B [lysosome] → Gd1B [cytoplasm]

257. Glucuronate transport into lysososme
   D-Glucuronate [cytoplasm] + H+ [cytoplasm] → D-Glucuronate [lysosome] + H+ [lysosome]
   Genes: Slc17a5

258. Glucuronate transport into lysososme (reversible)
   D-Glucuronate [lysosome] + H+ [lysosome] → D-Glucuronate [cytoplasm] + H+ [cytoplasm]
   Genes: Slc17a5

259. Guanosine facilated transport from lysosome
   Guanosine [lysosome] → Guanosine [cytoplasm]
   Genes: Slc29a3

260. Guanosine facilated transport from lysosome (reversible)
   Guanosine [cytoplasm] → Guanosine [lysosome]
   Genes: Slc29a3

261. HMR 0769
   D-Glucosyl-N-Acylsphingosine [cytoplasm] → D-Glucosyl-N-Acylsphingosine [lysosome]

262. HMR 0769 (reversible)
   D-Glucosyl-N-Acylsphingosine [lysosome] → D-Glucosyl-N-Acylsphingosine [cytoplasm]

263. HMR 0831
   Ganglioside Gm1 [cytoplasm] → Ganglioside Gm1 [lysosome]

264. HMR 0831 (reversible)
   Ganglioside Gm1 [lysosome] → Ganglioside Gm1 [cytoplasm]

265. HMR 0913
   Psychosine [cytoplasm] → Psychosine [lysosome]

266. HMR 0913 (reversible)
   Psychosine [lysosome] → Psychosine [cytoplasm]

267. HMR 2087
   4-Hydroxyestradiol [cytoplasm] → 4-Hydroxyestradiol [lysosome]

268. HMR 2087 (reversible)
   4-Hydroxyestradiol [lysosome] → 4-Hydroxyestradiol [cytoplasm]

269. HMR 2090
   17Beta-Estradiol-3,4-Semiquinone [cytoplasm] → 17Beta-Estradiol-3,4-Semiquinone [lysosome]

270. HMR 2090 (reversible)
   17Beta-Estradiol-3,4-Semiquinone [lysosome] → 17Beta-Estradiol-3,4-Semiquinone [cytoplasm]

271. HMR 5249
   Sphingomyelin [lysosome] → Sphingomyelin [endoplasmic_reticulum]

272. HMR 7198
   Protein-Linked Serine Residue (Glycosaminoglycan Attachment Site) [lysosome] → Protein-Linked Serine Residue (Glycosaminoglycan Attachment Site) [endoplasmic_reticulum]

273. HMR 7198 (reversible)
   Protein-Linked Serine Residue (Glycosaminoglycan Attachment Site) [endoplasmic_reticulum] → Protein-Linked Serine Residue (Glycosaminoglycan Attachment Site) [lysosome]

274. HMR 7199 (reversible)
   Protein-Linked Serine Residue (Glycosaminoglycan Attachment Site) [lysosome] → Protein-Linked Serine Residue (Glycosaminoglycan Attachment Site) [cytoplasm]

275. HMR 7199
   Protein-Linked Serine Residue (Glycosaminoglycan Attachment Site) [cytoplasm] → Protein-Linked Serine Residue (Glycosaminoglycan Attachment Site) [lysosome]

276. HMR 7715
   Uridine-5'-Monophosphate [cytoplasm] → Uridine-5'-Monophosphate [lysosome]

277. HMR 7715 (reversible)
   Uridine-5'-Monophosphate [lysosome] → Uridine-5'-Monophosphate [cytoplasm]

278. HMR 7720
   Cytidine 5'-Monophosphate [cytoplasm] → Cytidine 5'-Monophosphate [lysosome]

279. HMR 7720 (reversible)
   Cytidine 5'-Monophosphate [lysosome] → Cytidine 5'-Monophosphate [cytoplasm]

280. HMR 7724
   Deoxythymidine-5'-Phosphate [cytoplasm] → Deoxythymidine-5'-Phosphate [lysosome]

281. HMR 7724 (reversible)
   Deoxythymidine-5'-Phosphate [lysosome] → Deoxythymidine-5'-Phosphate [cytoplasm]

282. HMR 7727
   Guanosine-5'-Monophosphate [cytoplasm] → Guanosine-5'-Monophosphate [lysosome]

283. HMR 7727 (reversible)
   Guanosine-5'-Monophosphate [lysosome] → Guanosine-5'-Monophosphate [cytoplasm]

284. HMR 8588
   Maltose [cytoplasm] → Maltose [lysosome]

285. HMR 8588 (reversible)
   Maltose [lysosome] → Maltose [cytoplasm]

286. HMR 8590
   Maltotriose [cytoplasm] → Maltotriose [lysosome]

287. HMR 8590 (reversible)
   Maltotriose [lysosome] → Maltotriose [cytoplasm]

288. Iduronate transport into lysososme
   H+ [cytoplasm] + L-Iduronate [cytoplasm] → H+ [lysosome] + L-Iduronate [lysosome]
   Genes: Slc17a5

289. Iduronate transport into lysososme (reversible)
   H+ [lysosome] + L-Iduronate [lysosome] → H+ [cytoplasm] + L-Iduronate [cytoplasm]
   Genes: Slc17a5

290. Methanol transporter, lysosome
   Methanol [cytoplasm] → Methanol [lysosome]

291. Methanol transporter, lysosome (reversible)
   Methanol [lysosome] → Methanol [cytoplasm]

292. Nitrite transport in via proton symport, reversible
   H+ [extracellular] + Nitrite [extracellular] → H+ [cytoplasm] + Nitrite [cytoplasm]

293. Nitrite transport in via proton symport, reversible (reversible)
   H+ [cytoplasm] + Nitrite [cytoplasm] → H+ [extracellular] + Nitrite [extracellular]

294. Fatty acid intracellular transport
   0.0001 Total fatty acid [cytoplasm] → 0.0001 Total fatty acid [lysosome]

295. Fatty acid intracellular transport (reversible)
   0.0001 Total fatty acid [lysosome] → 0.0001 Total fatty acid [cytoplasm]

296. Sgalside hs intracellular transport
   Sulfatide Galactocerebroside [cytoplasm] → Sulfatide Galactocerebroside [lysosome]

297. Sgalside hs intracellular transport (reversible)
   Sulfatide Galactocerebroside [lysosome] → Sulfatide Galactocerebroside [cytoplasm]

298. Sulfate transport (lysosome)
   Sulfate [lysosome] → Sulfate [cytoplasm]

299. Sulfate transport (lysosome) (reversible)
   Sulfate [cytoplasm] → Sulfate [lysosome]

300. Sphingosine intracellular transport
   Sphingosine [cytoplasm] → Sphingosine [lysosome]

301. Sphingosine intracellular transport (reversible)
   Sphingosine [lysosome] → Sphingosine [cytoplasm]

302. Sphingomyelin intracellular transport
   Sphingomyelin [cytoplasm] → Sphingomyelin [lysosome]

303. Sphingomyelin intracellular transport (reversible)
   Sphingomyelin [lysosome] → Sphingomyelin [cytoplasm]

304. 5,6,7,8-Tetrahydrofolate transport, diffusion, lysosomal
   5,6,7,8-Tetrahydrofolate [cytoplasm] → 5,6,7,8-Tetrahydrofolate [lysosome]

305. 5,6,7,8-Tetrahydrofolate transport, diffusion, lysosomal (reversible)
   5,6,7,8-Tetrahydrofolate [lysosome] → 5,6,7,8-Tetrahydrofolate [cytoplasm]

306. Thymidine facilated transport from lysosome
   Thymidine [lysosome] → Thymidine [cytoplasm]
   Genes: Slc29a3

307. Thymidine facilated transport from lysosome (reversible)
   Thymidine [cytoplasm] → Thymidine [lysosome]
   Genes: Slc29a3

308. Intracellular Transport of Timnodonic Acid
   Timnodonic Acid C20:5, N-3 [lysosome] → Timnodonic Acid C20:5, N-3 [cytoplasm]

309. Intracellular Transport of Timnodonic Acid (reversible)
   Timnodonic Acid C20:5, N-3 [cytoplasm] → Timnodonic Acid C20:5, N-3 [lysosome]

310. Udpacgal intracellular transport
   Uridine-5'-Diphosphate-N-Acetyl-D-Galactosamine [cytoplasm] → Uridine-5'-Diphosphate-N-Acetyl-D-Galactosamine [lysosome]

311. Udpacgal intracellular transport (reversible)
   Uridine-5'-Diphosphate-N-Acetyl-D-Galactosamine [lysosome] → Uridine-5'-Diphosphate-N-Acetyl-D-Galactosamine [cytoplasm]

312. Udp intracellular transport
   Uridine Diphosphate [cytoplasm] → Uridine Diphosphate [lysosome]

313. Udp intracellular transport (reversible)
   Uridine Diphosphate [lysosome] → Uridine Diphosphate [cytoplasm]

314. Uridine facilated transport from lysosome
   Uridine [lysosome] → Uridine [cytoplasm]
   Genes: Slc29a3

315. Uridine facilated transport from lysosome (reversible)
   Uridine [cytoplasm] → Uridine [lysosome]
   Genes: Slc29a3

316. Intracellular Transport of 1-Linoleoyl-Cholesterol, Cholesterol-Ester (18:2, Delta 9, 12)
   1-Linoleoyl-Cholesterol, Cholesterol-Ester (18:2, Delta 9, 12) [cytoplasm] → 1-Linoleoyl-Cholesterol, Cholesterol-Ester (18:2, Delta 9, 12) [lysosome]

317. Intracellular Transport of 1-Linoleoyl-Cholesterol, Cholesterol-Ester (18:2, Delta 9, 12) (reversible)
   1-Linoleoyl-Cholesterol, Cholesterol-Ester (18:2, Delta 9, 12) [lysosome] → 1-Linoleoyl-Cholesterol, Cholesterol-Ester (18:2, Delta 9, 12) [cytoplasm]

318. Intracellular Transport of 1-Gamma-Linolenoyl-Cholesterol, Cholesterol-Ester (18:3, Delta 6, 9, 12)
   1-Gamma-Linolenoyl-Cholesterol, Cholesterol-Ester (18:3, Delta 6, 9, 12) [cytoplasm] → 1-Gamma-Linolenoyl-Cholesterol, Cholesterol-Ester (18:3, Delta 6, 9, 12) [lysosome]

319. Intracellular Transport of 1-Gamma-Linolenoyl-Cholesterol, Cholesterol-Ester (18:3, Delta 6, 9, 12) (reversible)
   1-Gamma-Linolenoyl-Cholesterol, Cholesterol-Ester (18:3, Delta 6, 9, 12) [lysosome] → 1-Gamma-Linolenoyl-Cholesterol, Cholesterol-Ester (18:3, Delta 6, 9, 12) [cytoplasm]

320. Intracellular Transport of 1-Timnodnoyl-Cholesterol, Cholesterol-Ester (20:5, Delta 5, 8, 11, 14, 17)
   1-Timnodnoyl-Cholesterol, Cholesterol-Ester (20:5, Delta 5,8,11,14,17) [cytoplasm] → 1-Timnodnoyl-Cholesterol, Cholesterol-Ester (20:5, Delta 5,8,11,14,17) [lysosome]

321. Intracellular Transport of 1-Timnodnoyl-Cholesterol, Cholesterol-Ester (20:5, Delta 5, 8, 11, 14, 17) (reversible)
   1-Timnodnoyl-Cholesterol, Cholesterol-Ester (20:5, Delta 5,8,11,14,17) [lysosome] → 1-Timnodnoyl-Cholesterol, Cholesterol-Ester (20:5, Delta 5,8,11,14,17) [cytoplasm]

322. Intracellular Transport of Cholesteryl Docosahexanoate, Cholesterol-Ester (22:6, Delta 4, 7, 10, 13, 16, 19)
   Cholesteryl Docosahexanoate, Cholesterol-Ester (22:6, Delta 4,7,10,13,16,19) [cytoplasm] → Cholesteryl Docosahexanoate, Cholesterol-Ester (22:6, Delta 4,7,10,13,16,19) [lysosome]

323. Intracellular Transport of Cholesteryl Docosahexanoate, Cholesterol-Ester (22:6, Delta 4, 7, 10, 13, 16, 19) (reversible)
   Cholesteryl Docosahexanoate, Cholesterol-Ester (22:6, Delta 4,7,10,13,16,19) [lysosome] → Cholesteryl Docosahexanoate, Cholesterol-Ester (22:6, Delta 4,7,10,13,16,19) [cytoplasm]

324. Transport reaction
   Arachidonate [lysosome] → Arachidonate [cytoplasm]

325. Transport reaction (reversible)
   Arachidonate [cytoplasm] → Arachidonate [lysosome]

326. Transport reaction
   Hexadecanoate (N-C16:0) [lysosome] → Hexadecanoate (N-C16:0) [cytoplasm]

327. Transport reaction (reversible)
   Hexadecanoate (N-C16:0) [cytoplasm] → Hexadecanoate (N-C16:0) [lysosome]

328. Solute carrier family 27 (fatty acid transporter), member 5 TCDB:4.C.1.1.5 TCDB:4.C.1.1.8
   Stearidonic Acid C18:4, N-3 [lysosome] → Stearidonic Acid C18:4, N-3 [cytoplasm]
   Genes: Slc27a5

329. Solute carrier family 27 (fatty acid transporter), member 5 TCDB:4.C.1.1.5 TCDB:4.C.1.1.8 (reversible)
   Stearidonic Acid C18:4, N-3 [cytoplasm] → Stearidonic Acid C18:4, N-3 [lysosome]
   Genes: Slc27a5

330. Vesicular transport
   Linoleate [lysosome] → Linoleate [endoplasmic_reticulum]

331. Vesicular transport
   Linoleate [lysosome] → Linoleate [cytoplasm]

332. Vesicular transport (reversible)
   Linoleate [cytoplasm] → Linoleate [lysosome]

333. Vesicular transport
   Octadecenoate (N-C18:1) [lysosome] → Octadecenoate (N-C18:1) [endoplasmic_reticulum]

334. Vesicular transport
   Octadecenoate (N-C18:1) [lysosome] → Octadecenoate (N-C18:1) [cytoplasm]

335. Vesicular transport (reversible)
   Octadecenoate (N-C18:1) [cytoplasm] → Octadecenoate (N-C18:1) [lysosome]